A KEGG organism pathway
Organism: Bacillus cereus FT9 (Prokaryotes > Bacteria > Bacilli > Bacillus)
The steps and any description are KEGG's general ones. This genome's genes are matched to them by orthology.

[Reactions]
- UDP-N-acetyl-alpha-D-glucosamine => UDP-N-acetyl-3-(1-carboxyvinyl)-D-glucosamine. Phosphoenolpyruvate + UDP-N-acetyl-alpha-D-glucosamine <=> UDP-N-acetyl-3-(1-carboxyvinyl)-D-glucosamine + Orthophosphate (R00660, EC 2.5.1.7). Catalysed by UDP-N-acetylglucosamine 1-carboxyvinyltransferase: BcrFT9_04239.
- UDP-N-acetyl-3-(1-carboxyvinyl)-D-glucosamine => UDP-N-acetylmuramate. UDP-N-acetylmuramate + NAD+ <=> UDP-N-acetyl-3-(1-carboxyvinyl)-D-glucosamine + NADH + H+ (R03191, EC 1.3.1.98). Catalysed by UDP-N-acetylmuramate dehydrogenase: BcrFT9_03028, BcrFT9_04054.
- UDP-N-acetylmuramate => UDP-N-acetylmuramoyl-L-alanine. ATP + UDP-N-acetylmuramate + L-Alanine <=> ADP + Orthophosphate + UDP-N-acetylmuramoyl-L-alanine (R03193, EC 6.3.2.8). Catalysed by UDP-N-acetylmuramate--alanine ligase: BcrFT9_03722.
- UDP-N-acetylmuramoyl-L-alanine => UDP-N-acetylmuramoyl-L-alanyl-D-glutamate. ATP + UDP-N-acetylmuramoyl-L-alanine + D-Glutamate <=> ADP + Orthophosphate + UDP-N-acetylmuramoyl-L-alanyl-D-glutamate (R02783, EC 6.3.2.9). Catalysed by UDP-N-acetylmuramoylalanine--D-glutamate ligase: BcrFT9_03030.
- UDP-N-acetylmuramoyl-L-alanyl-gamma-D-glutamyl-L-lysine + D-Alanyl-D-alanine => UDPMurNAc(oyl-L-Ala-D-gamma-Glu-L-Lys-D-Ala-D-Ala). ATP + UDP-N-acetylmuramoyl-L-alanyl-gamma-D-glutamyl-L-lysine + D-Alanyl-D-alanine <=> ADP + Orthophosphate + UDPMurNAc(oyl-L-Ala-D-gamma-Glu-L-Lys-D-Ala-D-Ala) (R04573, EC 6.3.2.10). Catalysed by UDP-N-acetylmuramoyl-tripeptide--D-alanyl-D-alanine ligase: BcrFT9_00240, BcrFT9_01763.
- UDPMurNAc(oyl-L-Ala-D-gamma-Glu-L-Lys-D-Ala-D-Ala) + di-trans,poly-cis-Undecaprenyl phosphate => MurAc(oyl-L-Ala-D-gamma-Glu-L-Lys-D-Ala-D-Ala)-diphospho-undecaprenol. UDPMurNAc(oyl-L-Ala-D-gamma-Glu-L-Lys-D-Ala-D-Ala) + di-trans,poly-cis-Undecaprenyl phosphate <=> UMP + MurAc(oyl-L-Ala-D-gamma-Glu-L-Lys-D-Ala-D-Ala)-diphospho-undecaprenol (R05629, EC 2.7.8.13). Catalysed by phospho-N-acetylmuramoyl-pentapeptide-transferase: BcrFT9_03031.
- MurAc(oyl-L-Ala-D-gamma-Glu-L-Lys-D-Ala-D-Ala)-diphospho-undecaprenol => Undecaprenyl-diphospho-N-acetylmuramoyl-(N-acetylglucosamine)-L-alanyl-gamma-D-glutamyl-L-lysyl-D-alanyl-D-alanine. MurAc(oyl-L-Ala-D-gamma-Glu-L-Lys-D-Ala-D-Ala)-diphospho-undecaprenol + UDP-N-acetyl-alpha-D-glucosamine <=> Undecaprenyl-diphospho-N-acetylmuramoyl-(N-acetylglucosamine)-L-alanyl-gamma-D-glutamyl-L-lysyl-D-alanyl-D-alanine + UDP (R05662, EC 2.4.1.227). Catalysed by UDP-N-acetylglucosamine--N-acetylmuramyl-(pentapeptide) pyrophosphoryl-undecaprenol N-acetylglucosamine transferase: murG (BcrFT9_03029), BcrFT9_03339.
- UDP-N-acetylmuramoyl-L-alanyl-D-glutamate => UDP-N-acetylmuramoyl-L-alanyl-gamma-D-glutamyl-meso-2,6-diaminopimelate. ATP + UDP-N-acetylmuramoyl-L-alanyl-D-glutamate + meso-2,6-Diaminoheptanedioate <=> ADP + Orthophosphate + UDP-N-acetylmuramoyl-L-alanyl-gamma-D-glutamyl-meso-2,6-diaminopimelate (R02788, EC 6.3.2.13). Catalysed by UDP-N-acetylmuramoyl-L-alanyl-D-glutamate--2,6-diaminopimelate ligase: BcrFT9_03032.
- UDP-N-acetylmuramoyl-L-alanyl-gamma-D-glutamyl-meso-2,6-diaminopimelate + D-Alanyl-D-alanine => UDP-N-acetylmuramoyl-L-alanyl-D-glutamyl-6-carboxy-L-lysyl-D-alanyl-D-alanine. ATP + UDP-N-acetylmuramoyl-L-alanyl-gamma-D-glutamyl-meso-2,6-diaminopimelate + D-Alanyl-D-alanine <=> ADP + Orthophosphate + UDP-N-acetylmuramoyl-L-alanyl-D-glutamyl-6-carboxy-L-lysyl-D-alanyl-D-alanine (R04617, EC 6.3.2.10). Catalysed by UDP-N-acetylmuramoyl-tripeptide--D-alanyl-D-alanine ligase: BcrFT9_00240, BcrFT9_01763.
- UDP-N-acetylmuramoyl-L-alanyl-D-glutamyl-6-carboxy-L-lysyl-D-alanyl-D-alanine + di-trans,poly-cis-Undecaprenyl phosphate => Undecaprenyl-diphospho-N-acetylmuramoyl-L-alanyl-D-glutamyl-meso-2,6-diaminopimeloyl-D-alanyl-D-alanine. UDP-N-acetylmuramoyl-L-alanyl-D-glutamyl-6-carboxy-L-lysyl-D-alanyl-D-alanine + di-trans,poly-cis-Undecaprenyl phosphate <=> UMP + Undecaprenyl-diphospho-N-acetylmuramoyl-L-alanyl-D-glutamyl-meso-2,6-diaminopimeloyl-D-alanyl-D-alanine (R05630, EC 2.7.8.13). Catalysed by phospho-N-acetylmuramoyl-pentapeptide-transferase: BcrFT9_03031.
- Undecaprenyl-diphospho-N-acetylmuramoyl-L-alanyl-D-glutamyl-meso-2,6-diaminopimeloyl-D-alanyl-D-alanine => Undecaprenyl-diphospho-N-acetylmuramoyl-(N-acetylglucosamine)-L-alanyl-D-glutamyl-meso-2,6-diaminopimeloyl-D-alanyl-D-alanine. Undecaprenyl-diphospho-N-acetylmuramoyl-L-alanyl-D-glutamyl-meso-2,6-diaminopimeloyl-D-alanyl-D-alanine + UDP-N-acetyl-alpha-D-glucosamine <=> Undecaprenyl-diphospho-N-acetylmuramoyl-(N-acetylglucosamine)-L-alanyl-D-glutamyl-meso-2,6-diaminopimeloyl-D-alanyl-D-alanine + UDP (R05032, EC 2.4.1.227). Catalysed by UDP-N-acetylglucosamine--N-acetylmuramyl-(pentapeptide) pyrophosphoryl-undecaprenol N-acetylglucosamine transferase: murG, BcrFT9_03339.
- UDP-N-acetyl-3-(1-carboxyvinyl)-D-glucosamine => UDP-N-acetylmuramate. UDP-N-acetylmuramate + NADP+ <=> UDP-N-acetyl-3-(1-carboxyvinyl)-D-glucosamine + NADPH + H+ (R03192, EC 1.3.1.98). Catalysed by UDP-N-acetylmuramate dehydrogenase: BcrFT9_03028, BcrFT9_04054.
- D-Alanine <=> D-Alanyl-D-alanine. ATP + 2 D-Alanine <=> ADP + Orthophosphate + D-Alanyl-D-alanine (R01150, EC 6.3.2.4). Catalysed by D-alanine-D-alanine ligase: BcrFT9_02056, BcrFT9_00239.
- di-trans,poly-cis-Undecaprenol => di-trans,poly-cis-Undecaprenyl phosphate. ATP + di-trans,poly-cis-Undecaprenol <=> ADP + di-trans,poly-cis-Undecaprenyl phosphate (R05626, EC 2.7.1.66). Catalysed by undecaprenol kinase: BcrFT9_03382.
- trans,trans-Farnesyl diphosphate => di-trans,poly-cis-Undecaprenyl diphosphate. trans,trans-Farnesyl diphosphate + 8 Isopentenyl diphosphate <=> di-trans,poly-cis-Undecaprenyl diphosphate + 8 Diphosphate (R06447, EC 2.5.1.31). Catalysed by undecaprenyl diphosphate synthase: BcrFT9_02949.
- di-trans,poly-cis-Undecaprenyl diphosphate => di-trans,poly-cis-Undecaprenyl phosphate. di-trans,poly-cis-Undecaprenyl diphosphate + H2O <=> di-trans,poly-cis-Undecaprenyl phosphate + Orthophosphate (R05627, EC 3.6.1.27). Catalysed by undecaprenyl-diphosphatase: BcrFT9_00621, BcrFT9_01172; undecaprenyl-diphosphatase: BcrFT9_03786, BcrFT9_02090, BcrFT9_02146.

[Other genes on the map]
- BcrFT9_01860: Multimodular transpeptidase-transglycosylase [K05366; EC 2.4.99.28, 3.4.16.4]
- BcrFT9_01319: Multimodular transpeptidase-transglycosylase [K05366; EC 2.4.99.28, 3.4.16.4]
- BcrFT9_01234: Multimodular transpeptidase-transglycosylase [K12555; EC 2.4.99.28, 3.4.16.4]
- BcrFT9_00922: Multimodular transpeptidase-transglycosylase [K12555; EC 2.4.99.28, 3.4.16.4]
- BcrFT9_04317: Multimodular transpeptidase-transglycosylase [K21464; EC 2.4.99.28, 3.4.16.4]
- BcrFT9_03034: Penicillin-binding protein 2B [K08724]
- BcrFT9_03033: Cell division protein FtsI [K08384]
- BcrFT9_02077: penicillin-binding protein [K21465]
- BcrFT9_02407: Penicillin-binding protein [K21465]
- BcrFT9_03185: D-alanyl-D-alanine carboxypeptidase DacF [K07258; EC 3.4.16.4]
- BcrFT9_00012: D-alanyl-D-alanine carboxypeptidase [K07258; EC 3.4.16.4]
- BcrFT9_01248: D-alanyl-D-alanine carboxypeptidase [K07258; EC 3.4.16.4]
- BcrFT9_04326: D-alanyl-D-alanine carboxypeptidase [K07258; EC 3.4.16.4]
- BcrFT9_02005: D-alanyl-D-alanine carboxypeptidase [K07258; EC 3.4.16.4]
- BcrFT9_01600: D-alanyl-D-alanine carboxypeptidase [K07258; EC 3.4.16.4]
- BcrFT9_01082: D-alanyl-D-alanine carboxypeptidase [K07258; EC 3.4.16.4]
- BcrFT9_03575: D-alanyl-D-alanine carboxypeptidase [K07260; EC 3.4.17.14]
- BcrFT9_01677: D-alanyl-D-alanine carboxypeptidase [K07260; EC 3.4.17.14]

This pathway is Peptidoglycan biosynthesis - Bacillus cereus FT9.
KEGG pathway bcef00550
Class: Metabolism > Glycan biosynthesis and metabolism
